# Biosynthesis of amino acids - Mycobacterium ulcerans
KEGG pathway mul01230
Organism: Mycobacterium ulcerans (Prokaryotes > Bacteria > Actinomycetota > Mycobacterium)
Genes are placed on KEGG's reference pathway by orthology. The organism may not use every step.
Class: Pathway map

Valine/isoleucine biosynthesis, pyruvate => valine / 2-oxobutanoate => isoleucine (module M00019, complete in this genome):
(1) Pyruvate => (S)-2-Acetolactate. (S)-2-Acetolactate + CO2 <=> 2 Pyruvate (R00226, EC 2.2.1.6). Catalysed by acetolactate synthase I/II/III large subunit: ilvB1_2 (MUL_1348), ilvB1 (MUL_1947), ilvB1_1 (MUL_2433), ilvX (MUL_4072); acetolactate synthase I/III small subunit: ilvN (MUL_1948).
(2) (S)-2-Acetolactate <=> 3-Hydroxy-3-methyl-2-oxobutanoic acid (R05071, EC 1.1.1.86). Catalysed by ketol-acid reductoisomerase: ilvC (MUL_1949).
(3) 3-Hydroxy-3-methyl-2-oxobutanoic acid => (R)-2,3-Dihydroxy-3-methylbutanoate. (R)-2,3-Dihydroxy-3-methylbutanoate + NADP+ <=> 3-Hydroxy-3-methyl-2-oxobutanoic acid + NADPH + H+ (R04440, EC 1.1.1.86). Catalysed by ketol-acid reductoisomerase: ilvC.
* Alternative to steps 2-3: (S)-2-Acetolactate => (R)-2,3-Dihydroxy-3-methylbutanoate. (R)-2,3-Dihydroxy-3-methylbutanoate + NADP+ <=> (S)-2-Acetolactate + NADPH + H+ (R04439, EC 1.1.1.86). Catalysed by ketol-acid reductoisomerase: ilvC.
(4) (R)-2,3-Dihydroxy-3-methylbutanoate => 3-Methyl-2-oxobutanoic acid. (R)-2,3-Dihydroxy-3-methylbutanoate <=> 3-Methyl-2-oxobutanoic acid + H2O (R04441, EC 4.2.1.9). Catalysed by dihydroxy-acid dehydratase: ilvD (MUL_1082).
(5) 3-Methyl-2-oxobutanoic acid <=> L-Valine. L-Valine + 2-Oxoglutarate <=> 3-Methyl-2-oxobutanoic acid + L-Glutamate (R01214, EC 2.6.1.42). Catalysed by branched-chain amino acid aminotransferase: ilvE (MUL_3570).
(6) New starting compound: 2-Oxobutanoate => (S)-2-Aceto-2-hydroxybutanoate. Pyruvate + 2-Oxobutanoate <=> (S)-2-Aceto-2-hydroxybutanoate + CO2 (R08648, EC 2.2.1.6). Catalysed by acetolactate synthase I/II/III large subunit: ilvB1_2, ilvB1, ilvB1_1, ilvX; acetolactate synthase I/III small subunit: ilvN.
(7) (S)-2-Aceto-2-hydroxybutanoate <=> (R)-3-Hydroxy-3-methyl-2-oxopentanoate (R05069, EC 1.1.1.86). Catalysed by ketol-acid reductoisomerase: ilvC.
(8) (R)-3-Hydroxy-3-methyl-2-oxopentanoate => (R)-2,3-Dihydroxy-3-methylpentanoate. (R)-2,3-Dihydroxy-3-methylpentanoate + NADP+ <=> (R)-3-Hydroxy-3-methyl-2-oxopentanoate + NADPH + H+ (R05068, EC 1.1.1.86). Catalysed by ketol-acid reductoisomerase: ilvC.
(9) (R)-2,3-Dihydroxy-3-methylpentanoate => (S)-3-Methyl-2-oxopentanoic acid. (R)-2,3-Dihydroxy-3-methylpentanoate <=> (S)-3-Methyl-2-oxopentanoic acid + H2O (R05070, EC 4.2.1.9). Catalysed by dihydroxy-acid dehydratase: ilvD.
(10) (S)-3-Methyl-2-oxopentanoic acid <=> L-Isoleucine. L-Isoleucine + 2-Oxoglutarate <=> (S)-3-Methyl-2-oxopentanoic acid + L-Glutamate (R02199, EC 2.6.1.42). Catalysed by branched-chain amino acid aminotransferase: ilvE.

Lysine biosynthesis, succinyl-DAP pathway, aspartate => lysine (module M00016, complete in this genome):
(1) L-Aspartate => 4-Phospho-L-aspartate. ATP + L-Aspartate <=> ADP + 4-Phospho-L-aspartate (R00480, EC 2.7.2.4). Catalysed by aspartate kinase: ask (MUL_4297).
(2) 4-Phospho-L-aspartate => L-Aspartate 4-semialdehyde. L-Aspartate 4-semialdehyde + Orthophosphate + NADP+ <=> 4-Phospho-L-aspartate + NADPH + H+ (R02291, EC 1.2.1.11). Catalysed by aspartate-semialdehyde dehydrogenase: asd (MUL_4296).
(3) L-Aspartate 4-semialdehyde => (2S,4S)-4-Hydroxy-2,3,4,5-tetrahydrodipicolinate. L-Aspartate 4-semialdehyde + Pyruvate <=> (2S,4S)-4-Hydroxy-2,3,4,5-tetrahydrodipicolinate + H2O (R10147, EC 4.3.3.7). Catalysed by 4-hydroxy-tetrahydrodipicolinate synthase: dapA_1 (MUL_1739), dapA (MUL_2184).
(4) (2S,4S)-4-Hydroxy-2,3,4,5-tetrahydrodipicolinate => 2,3,4,5-Tetrahydrodipicolinate. 2,3,4,5-Tetrahydrodipicolinate + NAD+ + H2O <=> (2S,4S)-4-Hydroxy-2,3,4,5-tetrahydrodipicolinate + NADH + H+ (R04198, EC 1.17.1.8). Catalysed by 4-hydroxy-tetrahydrodipicolinate reductase: MUL_2162, dapB (MUL_2164). Alternatively: 2,3,4,5-Tetrahydrodipicolinate + NADP+ + H2O <=> (2S,4S)-4-Hydroxy-2,3,4,5-tetrahydrodipicolinate + NADPH + H+ (R04199, EC 1.17.1.8). Catalysed by 4-hydroxy-tetrahydrodipicolinate reductase: MUL_2162, dapB.
(5) 2,3,4,5-Tetrahydrodipicolinate => N-Succinyl-2-L-amino-6-oxoheptanedioate. Succinyl-CoA + 2,3,4,5-Tetrahydrodipicolinate + H2O <=> CoA + N-Succinyl-2-L-amino-6-oxoheptanedioate (R04365, EC 2.3.1.117). Catalysed by 2,3,4,5-tetrahydropyridine-2,6-dicarboxylate N-succinyltransferase: MUL_0953.
(6) N-Succinyl-2-L-amino-6-oxoheptanedioate => N-Succinyl-LL-2,6-diaminoheptanedioate. N-Succinyl-LL-2,6-diaminoheptanedioate + 2-Oxoglutarate <=> N-Succinyl-2-L-amino-6-oxoheptanedioate + L-Glutamate (R04475, EC 2.6.1.17). Catalysed by acetylornithine/N-succinyldiaminopimelate aminotransferase: argD (MUL_1647); N-succinyldiaminopimelate aminotransferase: MUL_0297.
(7) N-Succinyl-LL-2,6-diaminoheptanedioate => LL-2,6-Diaminoheptanedioate. N-Succinyl-LL-2,6-diaminoheptanedioate + H2O <=> Succinate + LL-2,6-Diaminoheptanedioate (R02734, EC 3.5.1.18). Catalysed by succinyl-diaminopimelate desuccinylase: dapE (MUL_0954).
(8) LL-2,6-Diaminoheptanedioate <=> meso-2,6-Diaminoheptanedioate (R02735, EC 5.1.1.7). Catalysed by diaminopimelate epimerase: dapF (MUL_3369).
(9) meso-2,6-Diaminoheptanedioate => L-Lysine. meso-2,6-Diaminoheptanedioate <=> L-Lysine + CO2 (R00451, EC 4.1.1.20). Catalysed by diaminopimelate decarboxylase: lysA (MUL_3971).

Methionine biosynthesis, aspartate => homoserine => methionine (module M00017, complete in this genome):
(1) L-Aspartate => 4-Phospho-L-aspartate. Reaction R00480 (ask), as in step 1 of module M00016.
(2) 4-Phospho-L-aspartate => L-Aspartate 4-semialdehyde. Reaction R02291 (asd), as in step 2 of module M00016.
(3) L-Aspartate 4-semialdehyde => L-Homoserine. L-Homoserine + NAD+ <=> L-Aspartate 4-semialdehyde + NADH + H+ (R01773, EC 1.1.1.3). Catalysed by homoserine dehydrogenase: thrA (MUL_3970). Alternatively: L-Homoserine + NADP+ <=> L-Aspartate 4-semialdehyde + NADPH + H+ (R01775, EC 1.1.1.3). Catalysed by homoserine dehydrogenase: thrA.
(4) L-Homoserine => O-Succinyl-L-homoserine. Succinyl-CoA + L-Homoserine <=> CoA + O-Succinyl-L-homoserine (R01777, EC 2.3.1.46). Catalysed by homoserine O-acetyltransferase/O-succinyltransferase: metA (MUL_1437).
(5) O-Succinyl-L-homoserine => L-Cystathionine. O-Succinyl-L-homoserine + L-Cysteine <=> L-Cystathionine + Succinate (R03260, EC 2.5.1.48). Catalysed by cystathionine gamma-synthase: metB (MUL_0201).
(6) From the product of step 3: L-Homoserine => O-Phospho-L-homoserine. ATP + L-Homoserine <=> ADP + O-Phospho-L-homoserine (R01771, EC 2.7.1.39). Catalysed by homoserine kinase: thrB (MUL_3968).
(7) O-Phospho-L-homoserine => L-Cystathionine. Reaction R13363. No gene is listed for this step.
(8) L-Cystathionine => L-Homocysteine. L-Cystathionine + H2O <=> L-Homocysteine + Ammonia + Pyruvate (R01286, EC 4.4.1.13). Catalysed by cysteine-S-conjugate beta-lyase: MUL_2727.
(9) L-Homocysteine => L-Methionine. 5-Methyltetrahydrofolate + L-Homocysteine <=> Tetrahydrofolate + L-Methionine (R00946, EC 2.1.1.13). Catalysed by 5-methyltetrahydrofolate--homocysteine methyltransferase: metH (MUL_0395). Alternatively: 5-Methyltetrahydropteroyltri-L-glutamate + L-Homocysteine <=> Tetrahydropteroyltri-L-glutamate + L-Methionine (R04405, EC 2.1.1.14). Catalysed by 5-methyltetrahydropteroyltriglutamate--homocysteine methyltransferase: metE (MUL_0138).

Histidine biosynthesis, PRPP => histidine (module M00026, complete in this genome):
(1) 5-Phospho-alpha-D-ribose 1-diphosphate => 1-(5-Phospho-D-ribosyl)-ATP. 1-(5-Phospho-D-ribosyl)-ATP + Diphosphate <=> ATP + 5-Phospho-alpha-D-ribose 1-diphosphate (R01071, EC 2.4.2.17). Catalysed by ATP phosphoribosyltransferase: hisG (MUL_2352).
(2) 1-(5-Phospho-D-ribosyl)-ATP => Phosphoribosyl-AMP. 1-(5-Phospho-D-ribosyl)-ATP + H2O <=> Phosphoribosyl-AMP + Diphosphate (R04035, EC 3.6.1.31). Catalysed by phosphoribosyl-ATP pyrophosphohydrolase: hisE (MUL_2353).
(3) Phosphoribosyl-AMP => 5-(5-Phospho-D-ribosylaminoformimino)-1-(5-phosphoribosyl)-imidazole-4-carboxamide. Phosphoribosyl-AMP + H2O <=> 5-(5-Phospho-D-ribosylaminoformimino)-1-(5-phosphoribosyl)-imidazole-4-carboxamide (R04037, EC 3.5.4.19). Catalysed by phosphoribosyl-AMP cyclohydrolase: hisI (MUL_1579).
(4) 5-(5-Phospho-D-ribosylaminoformimino)-1-(5-phosphoribosyl)-imidazole-4-carboxamide <=> N-(5'-Phospho-D-1'-ribulosylformimino)-5-amino-1-(5''-phospho-D-ribosyl)-4-imidazolecarboxamide (R04640, EC 5.3.1.16). Catalysed by phosphoribosyl isomerase A: hisA (MUL_1576).
(5) N-(5'-Phospho-D-1'-ribulosylformimino)-5-amino-1-(5''-phospho-D-ribosyl)-4-imidazolecarboxamide => D-erythro-1-(Imidazol-4-yl)glycerol 3-phosphate. N-(5'-Phospho-D-1'-ribulosylformimino)-5-amino-1-(5''-phospho-D-ribosyl)-4-imidazolecarboxamide + L-Glutamine <=> D-erythro-1-(Imidazol-4-yl)glycerol 3-phosphate + 1-(5'-Phosphoribosyl)-5-amino-4-imidazolecarboxamide + L-Glutamate (R04558, EC 4.3.2.10). Catalysed by imidazole glycerol-phosphate synthase subunit HisF: hisF (MUL_1578); imidazole glycerol-phosphate synthase subunit HisH: hisH (MUL_1575).
(6) D-erythro-1-(Imidazol-4-yl)glycerol 3-phosphate => 3-(Imidazol-4-yl)-2-oxopropyl phosphate. D-erythro-1-(Imidazol-4-yl)glycerol 3-phosphate <=> 3-(Imidazol-4-yl)-2-oxopropyl phosphate + H2O (R03457, EC 4.2.1.19). Catalysed by imidazoleglycerol-phosphate dehydratase: hisB (MUL_1574).
(7) 3-(Imidazol-4-yl)-2-oxopropyl phosphate => L-Histidinol phosphate. L-Histidinol phosphate + 2-Oxoglutarate <=> 3-(Imidazol-4-yl)-2-oxopropyl phosphate + L-Glutamate (R03243, EC 2.6.1.9). Catalysed by histidinol-phosphate aminotransferase: cobC (MUL_1321), hisC1 (MUL_1573), hisC2 (MUL_4407).
(8) L-Histidinol phosphate => L-Histidinol. L-Histidinol phosphate + H2O <=> L-Histidinol + Orthophosphate (R03013, EC 3.1.3.15). Catalysed by histidinol-phosphatase: MUL_2430.
(9) L-Histidinol => L-Histidinal. L-Histidinol + NAD+ <=> L-Histidinal + NADH + H+ (R03012, EC 1.1.1.23). Catalysed by histidinol dehydrogenase: hisD (MUL_1572).
(10) L-Histidinal => L-Histidine. L-Histidinal + H2O + NAD+ <=> L-Histidine + NADH + H+ (R01163, EC 1.1.1.23). Catalysed by histidinol dehydrogenase: hisD.

Glycolysis, core module involving three-carbon compounds (module M00002, complete in this genome):
(1) Glycerone phosphate <=> D-Glyceraldehyde 3-phosphate. D-Glyceraldehyde 3-phosphate <=> Glycerone phosphate (R01015, EC 5.3.1.1). Catalysed by triosephosphate isomerase (TIM): tpi (MUL_1830).
(2) D-Glyceraldehyde 3-phosphate <=> 3-Phospho-D-glyceroyl phosphate. D-Glyceraldehyde 3-phosphate + Orthophosphate + NAD+ <=> 3-Phospho-D-glyceroyl phosphate + NADH + H+ (R01061, EC 1.2.1.12). Catalysed by glyceraldehyde 3-phosphate dehydrogenase (phosphorylating): gap (MUL_1828).
(3) 3-Phospho-D-glyceroyl phosphate <=> 3-Phospho-D-glycerate. ATP + 3-Phospho-D-glycerate <=> ADP + 3-Phospho-D-glyceroyl phosphate (R01512, EC 2.7.2.3). Catalysed by phosphoglycerate kinase: pgk (MUL_1829).
(4) 3-Phospho-D-glycerate <=> 2-Phospho-D-glycerate. 2-Phospho-D-glycerate <=> 3-Phospho-D-glycerate (R01518, EC 5.4.2.11). Catalysed by 2,3-bisphosphoglycerate-dependent phosphoglycerate mutase: gpm1 (MUL_4558).
(5) 2-Phospho-D-glycerate <=> Phosphoenolpyruvate. 2-Phospho-D-glycerate <=> Phosphoenolpyruvate + H2O (R00658, EC 4.2.1.11). Catalysed by enolase 1/2/3: eno (MUL_4631).
(6) Phosphoenolpyruvate => Pyruvate. ATP + Pyruvate <=> ADP + Phosphoenolpyruvate (R00200, EC 2.7.1.40). Catalysed by pyruvate kinase: pykA (MUL_1598).

Ornithine biosynthesis, glutamate => ornithine (module M00028, complete in this genome):
(1) L-Glutamate => N-Acetyl-L-glutamate. Acetyl-CoA + L-Glutamate <=> CoA + N-Acetyl-L-glutamate (R00259, EC 2.3.1.1). Catalysed by amino-acid N-acetyltransferase: MUL_3389; glutamate N-acetyltransferase / amino-acid N-acetyltransferase: argJ (MUL_1645).
(2) N-Acetyl-L-glutamate => N-Acetyl-L-glutamate 5-phosphate. ATP + N-Acetyl-L-glutamate <=> ADP + N-Acetyl-L-glutamate 5-phosphate (R02649, EC 2.7.2.8). Catalysed by acetylglutamate kinase: argB (MUL_1646).
(3) N-Acetyl-L-glutamate 5-phosphate => N-Acetyl-L-glutamate 5-semialdehyde. N-Acetyl-L-glutamate 5-semialdehyde + Orthophosphate + NADP+ <=> N-Acetyl-L-glutamate 5-phosphate + NADPH + H+ (R03443, EC 1.2.1.38). Catalysed by N-acetyl-gamma-glutamyl-phosphate reductase: argC (MUL_1644).
(4) N-Acetyl-L-glutamate 5-semialdehyde => N-Acetylornithine. N-Acetylornithine + 2-Oxoglutarate <=> N-Acetyl-L-glutamate 5-semialdehyde + L-Glutamate (R02283, EC 2.6.1.11). Catalysed by acetylornithine/N-succinyldiaminopimelate aminotransferase: argD.
(5) N-Acetylornithine => L-Ornithine. N-Acetylornithine + L-Glutamate <=> L-Ornithine + N-Acetyl-L-glutamate (R02282, EC 2.3.1.35). Catalysed by glutamate N-acetyltransferase / amino-acid N-acetyltransferase: argJ.

Pentose phosphate pathway, non-oxidative phase, fructose-6P => ribose-5P (module M00007, complete in this genome):
(1) D-Fructose 6-phosphate + D-Glyceraldehyde 3-phosphate <=> D-Erythrose 4-phosphate + D-Xylulose 5-phosphate (R01067, EC 2.2.1.1). Catalysed by transketolase: tkt (MUL_1844).
(2) D-Erythrose 4-phosphate + D-Fructose 6-phosphate <=> Sedoheptulose 7-phosphate + D-Glyceraldehyde 3-phosphate. Sedoheptulose 7-phosphate + D-Glyceraldehyde 3-phosphate <=> D-Erythrose 4-phosphate + D-Fructose 6-phosphate (R08575, EC 2.2.1.2). Catalysed by transaldolase: tal (MUL_1843).
(3) Sedoheptulose 7-phosphate + D-Glyceraldehyde 3-phosphate <=> D-Ribose 5-phosphate + D-Xylulose 5-phosphate (R01641, EC 2.2.1.1). Catalysed by transketolase: tkt.
(4) D-Xylulose 5-phosphate <=> D-Ribulose 5-phosphate. D-Ribulose 5-phosphate <=> D-Xylulose 5-phosphate (R01529, EC 5.1.3.1). Catalysed by ribulose-phosphate 3-epimerase: rpe (MUL_1804).
(5) D-Ribulose 5-phosphate <=> D-Ribose 5-phosphate. D-Ribose 5-phosphate <=> D-Ribulose 5-phosphate (R01056, EC 5.3.1.6). Catalysed by ribose 5-phosphate isomerase B: rpiB (MUL_3738).

Serine biosynthesis, glycerate-3P => serine (module M00020, complete in this genome):
(1) 3-Phospho-D-glycerate <=> 3-Phosphonooxypyruvate. 3-Phospho-D-glycerate + NAD+ <=> 3-Phosphonooxypyruvate + NADH + H+ (R01513, EC 1.1.1.95). Catalysed by D-3-phosphoglycerate dehydrogenase / 2-oxoglutarate reductase: serA2 (MUL_0823), serA1 (MUL_1952).
(2) 3-Phosphonooxypyruvate <=> O-Phospho-L-serine. O-Phospho-L-serine + 2-Oxoglutarate <=> 3-Phosphonooxypyruvate + L-Glutamate (R04173, EC 2.6.1.52). Catalysed by phosphoserine aminotransferase: serC (MUL_0266).
(3) O-Phospho-L-serine => L-Serine. O-Phospho-L-serine + H2O <=> L-Serine + Orthophosphate (R00582, EC 3.1.3.3). Catalysed by phosphoserine phosphatase: serB2 (MUL_1888).

Citrate cycle, first carbon oxidation, oxaloacetate => 2-oxoglutarate (module M00010, complete in this genome):
(1) Oxaloacetate + Acetyl-CoA => Citrate. Citrate + CoA <=> Acetyl-CoA + H2O + Oxaloacetate (R00351, EC 2.3.3.1, 2.3.3.5). Catalysed by citrate synthase: gltA2 (MUL_0255), citA (MUL_0259), gltA1 (MUL_2494).
(2) Citrate => Isocitrate. Citrate <=> cis-Aconitate + H2O (R01325, EC 4.2.1.3). Catalysed by aconitate hydratase: acn (MUL_1484). Then: Isocitrate <=> cis-Aconitate + H2O (R01900, EC 4.2.1.3). Catalysed by aconitate hydratase: acn. Alternatively: Citrate <=> Isocitrate (R01324, EC 4.2.1.3). Catalysed by aconitate hydratase: acn.
(3) Isocitrate => 2-Oxoglutarate. Isocitrate + NADP+ <=> Oxalosuccinate + NADPH + H+ (R01899, EC 1.1.1.42). Catalysed by isocitrate dehydrogenase: icd2 (MUL_4939). Then: Oxalosuccinate <=> 2-Oxoglutarate + CO2 (R00268, EC 1.1.1.42). Catalysed by isocitrate dehydrogenase: icd2. Alternatively: Isocitrate + NADP+ <=> 2-Oxoglutarate + CO2 + NADPH + H+ (R00267, EC 1.1.1.42). Catalysed by isocitrate dehydrogenase: icd2.

Proline biosynthesis, glutamate => proline (module M00015, complete in this genome):
(1) L-Glutamate => L-Glutamyl 5-phosphate. ATP + L-Glutamate <=> ADP + L-Glutamyl 5-phosphate (R00239, EC 2.7.2.11). Catalysed by glutamate 5-kinase: proB (MUL_3711).
(2) L-Glutamyl 5-phosphate => L-Glutamate 5-semialdehyde. L-Glutamate 5-semialdehyde + Orthophosphate + NADP+ <=> L-Glutamyl 5-phosphate + NADPH + H+ (R03313, EC 1.2.1.41). Catalysed by glutamate-5-semialdehyde dehydrogenase: proA (MUL_3696).
(3) L-Glutamate 5-semialdehyde => (S)-1-Pyrroline-5-carboxylate. L-Glutamate 5-semialdehyde <=> (S)-1-Pyrroline-5-carboxylate + H2O (R03314). Non-enzymatic.
(4) (S)-1-Pyrroline-5-carboxylate => L-Proline. L-Proline + NADP+ <=> (S)-1-Pyrroline-5-carboxylate + NADPH + H+ (R01251, EC 1.5.1.2). Catalysed by pyrroline-5-carboxylate reductase: proC (MUL_4570).

Arginine biosynthesis, ornithine => arginine (module M00844, complete in this genome):
(1) Carbamoyl phosphate + L-Ornithine => L-Citrulline. Carbamoyl phosphate + L-Ornithine <=> Orthophosphate + L-Citrulline (R01398, EC 2.1.3.3). Catalysed by ornithine carbamoyltransferase: argF (MUL_1648).
(2) L-Citrulline + L-Aspartate => N-(L-Arginino)succinate. ATP + L-Citrulline + L-Aspartate <=> AMP + Diphosphate + N-(L-Arginino)succinate (R01954, EC 6.3.4.5). Catalysed by argininosuccinate synthase: argG (MUL_1650).
(3) N-(L-Arginino)succinate => L-Arginine + Fumarate. N-(L-Arginino)succinate <=> Fumarate + L-Arginine (R01086, EC 4.3.2.1). Catalysed by argininosuccinate lyase: argH (MUL_1651).

Cysteine biosynthesis, serine => cysteine (module M00021, complete in this genome):
(1) L-Serine => O-Acetyl-L-serine. L-Serine + Acetyl-CoA <=> O-Acetyl-L-serine + CoA (R00586, EC 2.3.1.30). Catalysed by serine O-acetyltransferase: cysE (MUL_1464), cysE_1 (MUL_4655).
(2) O-Acetyl-L-serine + Hydrogen sulfide => L-Cysteine. O-Acetyl-L-serine + Hydrogen sulfide <=> L-Cysteine + Acetate (R00897, EC 2.5.1.47). Catalysed by cysteine synthase: cysK1 (MUL_1465), cysK (MUL_4259).

Shikimate pathway, phosphoenolpyruvate + erythrose-4P => chorismate (module M00022, partly present):
(1) Phosphoenolpyruvate + D-Erythrose 4-phosphate => 2-Dehydro-3-deoxy-D-arabino-heptonate 7-phosphate. Phosphoenolpyruvate + D-Erythrose 4-phosphate + H2O <=> 2-Dehydro-3-deoxy-D-arabino-heptonate 7-phosphate + Orthophosphate (R01826, EC 2.5.1.54). Catalysed by 3-deoxy-7-phosphoheptulonate synthase: aroG_1 (MUL_3533).
(2) 2-Dehydro-3-deoxy-D-arabino-heptonate 7-phosphate => 3-Dehydroquinate. 2-Dehydro-3-deoxy-D-arabino-heptonate 7-phosphate <=> 3-Dehydroquinate + Orthophosphate (R03083, EC 4.2.3.4). Catalysed by 3-dehydroquinate synthase: aroB (MUL_1761).
(3) 3-Dehydroquinate => 3-Dehydroshikimate. 3-Dehydroquinate <=> 3-Dehydroshikimate + H2O (R03084, EC 4.2.1.10). Catalysed by 3-dehydroquinate dehydratase II: aroD (MUL_1762).
(4) 3-Dehydroshikimate => Shikimate. Reaction R02413. No gene is listed for this step.
(5) Shikimate => Shikimate 3-phosphate. ATP + Shikimate <=> ADP + Shikimate 3-phosphate (R02412, EC 2.7.1.71). Catalysed by shikimate kinase: aroK (MUL_1760).
(6) Shikimate 3-phosphate => 5-O-(1-Carboxyvinyl)-3-phosphoshikimate. Phosphoenolpyruvate + Shikimate 3-phosphate <=> Orthophosphate + 5-O-(1-Carboxyvinyl)-3-phosphoshikimate (R03460, EC 2.5.1.19). Catalysed by 3-phosphoshikimate 1-carboxyvinyltransferase: aroA (MUL_2560).
(7) 5-O-(1-Carboxyvinyl)-3-phosphoshikimate => Chorismate. 5-O-(1-Carboxyvinyl)-3-phosphoshikimate <=> Chorismate + Orthophosphate (R01714, EC 4.2.3.5). Catalysed by chorismate synthase: aroF (MUL_1759).

Tryptophan biosynthesis, chorismate => tryptophan (module M00023, partly present):
(1) Chorismate => Anthranilate. Chorismate + Ammonia <=> Anthranilate + Pyruvate + H2O (R00985, EC 4.1.3.27). Catalysed by anthranilate synthase component I: trpE (MUL_1589). Alternatively: Chorismate + L-Glutamine <=> Anthranilate + Pyruvate + L-Glutamate (R00986, EC 4.1.3.27). Catalysed by anthranilate synthase component I: trpE.
(2) Anthranilate => N-(5-Phospho-D-ribosyl)anthranilate. N-(5-Phospho-D-ribosyl)anthranilate + Diphosphate <=> Anthranilate + 5-Phospho-alpha-D-ribose 1-diphosphate (R01073, EC 2.4.2.18). Catalysed by anthranilate phosphoribosyltransferase: trpD (MUL_3549).
(3) N-(5-Phospho-D-ribosyl)anthranilate <=> 1-(2-Carboxyphenylamino)-1-deoxy-D-ribulose 5-phosphate (R03509, EC 5.3.1.24). Catalysed by phosphoribosyl isomerase A: hisA.
(4) 1-(2-Carboxyphenylamino)-1-deoxy-D-ribulose 5-phosphate => Indoleglycerol phosphate. 1-(2-Carboxyphenylamino)-1-deoxy-D-ribulose 5-phosphate <=> Indoleglycerol phosphate + CO2 + H2O (R03508, EC 4.1.1.48). Catalysed by indole-3-glycerol phosphate synthase: trpC (MUL_1591).
(5) Indoleglycerol phosphate => L-Tryptophan. L-Serine + Indoleglycerol phosphate <=> L-Tryptophan + D-Glyceraldehyde 3-phosphate + H2O (R02722, EC 4.2.1.20). Catalysed by tryptophan synthase alpha chain: trpA (MUL_1593); tryptophan synthase beta chain: trpB (MUL_1592).

Phenylalanine biosynthesis, chorismate => phenylpyruvate => phenylalanine (module M00024, partly present):
(1) Chorismate <=> Prephenate (R01715, EC 5.4.99.5). Catalysed by chorismate mutase: MUL_2974, MUL_4413.
(2) Prephenate => Phenylpyruvate. Prephenate <=> Phenylpyruvate + H2O + CO2 (R01373, EC 4.2.1.51). Catalysed by prephenate dehydratase: pheA (MUL_5011).
(3) Phenylpyruvate => L-Phenylalanine. L-Phenylalanine + 2-Oxoglutarate <=> Phenylpyruvate + L-Glutamate (R00694, EC 2.6.1.9). Catalysed by histidinol-phosphate aminotransferase: cobC, hisC1, hisC2.

Tyrosine biosynthesis, chorismate => HPP => tyrosine (module M00025, partly present):
(1) Chorismate => Prephenate. Reaction R01715 (MUL_2974, MUL_4413), as in step 1 of module M00024.
(2) Prephenate => 3-(4-Hydroxyphenyl)pyruvate. Prephenate + NAD+ <=> 3-(4-Hydroxyphenyl)pyruvate + CO2 + NADH + H+ (R01728, EC 1.3.1.12). Catalysed by prephenate dehydrogenase: tyrA (MUL_4372).
(3) 3-(4-Hydroxyphenyl)pyruvate => L-Tyrosine. L-Tyrosine + 2-Oxoglutarate <=> 3-(4-Hydroxyphenyl)pyruvate + L-Glutamate (R00734, EC 2.6.1.9). Catalysed by histidinol-phosphate aminotransferase: cobC, hisC1, hisC2.

Isoleucine biosynthesis, pyruvate => 2-oxobutanoate (module M00535, partly present):
(1) Pyruvate => (R)-2-Methylmalate. Reaction R07399. No gene is listed for this step.
(2) (R)-2-Methylmalate => 2-Methylmaleate. (R)-2-Methylmalate <=> 2-Methylmaleate + H2O (R03896, EC 4.2.1.35). Catalysed by 3-isopropylmalate/(R)-2-methylmalate dehydratase large subunit: leuC (MUL_1968); 3-isopropylmalate/(R)-2-methylmalate dehydratase small subunit: leuD (MUL_1969).
(3) 2-Methylmaleate => D-erythro-3-Methylmalate. 2-Methylmaleate + H2O <=> D-erythro-3-Methylmalate (R03898, EC 4.2.1.35). Catalysed by 3-isopropylmalate/(R)-2-methylmalate dehydratase large subunit: leuC; 3-isopropylmalate/(R)-2-methylmalate dehydratase small subunit: leuD.
(4) D-erythro-3-Methylmalate => 2-Oxobutanoate. 2-Oxobutanoate + CO2 + NADH + H+ <=> D-erythro-3-Methylmalate + NAD+ (R00994, EC 1.1.1.85). Catalysed by 3-isopropylmalate dehydrogenase: leuB (MUL_1953).

Formaldehyde assimilation, ribulose monophosphate pathway (module M00345, partly present):
(1) D-Ribulose 5-phosphate + Formaldehyde <=> D-arabino-Hex-3-ulose 6-phosphate. Reaction R05338. No gene is listed for this step.
(2) D-arabino-Hex-3-ulose 6-phosphate <=> D-Fructose 6-phosphate. Reaction R05339. No gene is listed for this step.
(3) D-Fructose 6-phosphate <=> D-Fructose 1,6-bisphosphate. ATP + D-Fructose 6-phosphate <=> ADP + D-Fructose 1,6-bisphosphate (R00756, EC 2.7.1.11). Catalysed by ATP-dependent phosphofructokinase / diphosphate-dependent phosphofructokinase: pfkA (MUL_1940).
(4) D-Fructose 1,6-bisphosphate <=> D-Glyceraldehyde 3-phosphate. D-Fructose 1,6-bisphosphate <=> Glycerone phosphate + D-Glyceraldehyde 3-phosphate (R01068, EC 4.1.2.13). Catalysed by fructose-bisphosphate aldolase, class II: fba (MUL_0103).

Further reactions:
* L-Threonine => 2-Oxobutanoate. L-Threonine <=> 2-Oxobutanoate + Ammonia (R00996, EC 4.3.1.19). Catalysed by threonine dehydratase: ilvA (MUL_1550).
* L-Methionine => S-Adenosyl-L-methionine. Orthophosphate + Diphosphate + S-Adenosyl-L-methionine <=> ATP + L-Methionine + H2O (R00177, EC 2.5.1.6). Catalysed by S-adenosylmethionine synthetase: metK (MUL_1791).
* S-Adenosyl-L-homocysteine => S-Ribosyl-L-homocysteine. S-Adenosyl-L-homocysteine + H2O <=> S-Ribosyl-L-homocysteine + Adenine (R00194, EC 3.2.2.9). Catalysed by adenosylhomocysteine nucleosidase: mtn (MUL_4862).
* O-Phospho-L-homoserine => L-Threonine. O-Phospho-L-homoserine + H2O <=> L-Threonine + Orthophosphate (R01466, EC 4.2.3.1). Catalysed by threonine synthase: thrC (MUL_3969).
* L-Arogenate => L-Phenylalanine. L-Arogenate <=> L-Phenylalanine + H2O + CO2 (R00691, EC 4.2.1.51). Catalysed by prephenate dehydratase: pheA.
* L-Serine + L-Homocysteine => L-Cystathionine. L-Serine + L-Homocysteine <=> L-Cystathionine + H2O (R01290, EC 4.2.1.22). Catalysed by cystathionine beta-synthase: cbs (MUL_0203).
* D-Ribose 5-phosphate => 5-Phospho-alpha-D-ribose 1-diphosphate. ATP + D-Ribose 5-phosphate <=> AMP + 5-Phospho-alpha-D-ribose 1-diphosphate (R01049, EC 2.7.6.1). Catalysed by ribose-phosphate pyrophosphokinase: prsA (MUL_4638).
* N6-(L-1,3-Dicarboxypropyl)-L-lysine => L-Lysine. N6-(L-1,3-Dicarboxypropyl)-L-lysine + NAD+ + H2O <=> L-Lysine + 2-Oxoglutarate + NADH + H+ (R00715, EC 1.5.1.7). Catalysed by saccharopine dehydrogenase (NAD+, L-lysine forming): MUL_2788.
* L-Aspartate 4-semialdehyde => L-2,4-Diaminobutanoate. L-Glutamate + L-Aspartate 4-semialdehyde <=> 2-Oxoglutarate + L-2,4-Diaminobutanoate (R06977, EC 2.6.1.76). Catalysed by diaminobutyrate-2-oxoglutarate transaminase: gabT_2 (MUL_4930).
* Pyruvate => Oxaloacetate. ATP + Pyruvate + HCO3- <=> ADP + Orthophosphate + Oxaloacetate (R00344, EC 6.4.1.1). Catalysed by pyruvate carboxylase: pca (MUL_1992).
* 3-Methyl-2-oxobutanoic acid => alpha-Isopropylmalate. alpha-Isopropylmalate + CoA <=> Acetyl-CoA + 3-Methyl-2-oxobutanoic acid + H2O (R01213, EC 2.3.3.13). Catalysed by 2-isopropylmalate synthase: leuA (MUL_4300).
* alpha-Isopropylmalate => (2R,3S)-3-Isopropylmalate. (2R,3S)-3-Isopropylmalate <=> alpha-Isopropylmalate (R10170, EC 4.2.1.33). Catalysed by 3-isopropylmalate/(R)-2-methylmalate dehydratase large subunit: leuC; 3-isopropylmalate/(R)-2-methylmalate dehydratase small subunit: leuD.
* (2R,3S)-3-Isopropylmalate => 4-Methyl-2-oxopentanoate. (2R,3S)-3-Isopropylmalate + NAD+ <=> 4-Methyl-2-oxopentanoate + CO2 + NADH + H+ (R10052, EC 1.1.1.85). Catalysed by 3-isopropylmalate dehydrogenase: leuB.
* L-Aspartate => L-Asparagine. ATP + L-Aspartate + L-Glutamine + H2O <=> AMP + Diphosphate + L-Asparagine + L-Glutamate (R00578, EC 6.3.5.4). Catalysed by asparagine synthase (glutamine-hydrolysing): asnB (MUL_3558).
* L-Glutamate => L-Glutamine. ATP + L-Glutamate + Ammonia <=> ADP + Orthophosphate + L-Glutamine (R00253, EC 6.3.1.2). Catalysed by glutamine synthetase: glnA2 (MUL_1335), glnA1 (MUL_1340), MUL_2782.
* L-Glutamine => L-Glutamate. 2 L-Glutamate + NADP+ <=> L-Glutamine + 2-Oxoglutarate + NADPH + H+ (R00114, EC 1.4.1.13). Catalysed by glutamate synthase (NADPH) large chain: gltB (MUL_5037); glutamate synthase (NADPH) small chain: gltD (MUL_5036).
* Glycine <=> L-Serine. 5,10-Methylenetetrahydrofolate + Glycine + H2O <=> Tetrahydrofolate + L-Serine (R00945, EC 2.1.2.1). Catalysed by glycine hydroxymethyltransferase: glyA1 (MUL_0188), glyA2 (MUL_4902).
* L-Serine => Pyruvate. L-Serine <=> Pyruvate + Ammonia (R00220, EC 4.3.1.17, 4.3.1.19). Catalysed by L-serine dehydratase: sdaA (MUL_4901); threonine dehydratase: ilvA.
* 2-Oxoglutarate <=> L-Glutamate. L-Alanine + 2-Oxoglutarate <=> Pyruvate + L-Glutamate (R00258, EC 2.6.1.2). Catalysed by alanine-synthesizing transaminase: aspC (MUL_0573).
* (S)-1-Pyrroline-5-carboxylate => L-Proline. L-Proline + NAD+ <=> (S)-1-Pyrroline-5-carboxylate + NADH + H+ (R01248, EC 1.5.1.2). Catalysed by pyrroline-5-carboxylate reductase: proC.
* O-Phospho-L-serine => L-Cysteine. O-Phospho-L-serine + Hydrogen sulfide <=> L-Cysteine + Orthophosphate (R07274, EC 2.5.1.47). Catalysed by cysteine synthase: cysK1, cysK.
* L-Histidinol => L-Histidine. L-Histidinol + 2 NAD+ + H2O <=> L-Histidine + 2 NADH + 2 H+ (R01158, EC 1.1.1.23). Catalysed by histidinol dehydrogenase: hisD.
* L-Leucine <=> 4-Methyl-2-oxopentanoate. L-Leucine + 2-Oxoglutarate <=> 4-Methyl-2-oxopentanoate + L-Glutamate (R01090, EC 2.6.1.42). Catalysed by branched-chain amino acid aminotransferase: ilvE.

Modules complete in this genome:
* Valine/isoleucine biosynthesis, pyruvate => valine / 2-oxobutanoate => isoleucine (M00019)
* Serine biosynthesis, glycerate-3P => serine (M00020)
* Cysteine biosynthesis, serine => cysteine (M00021)
* Histidine biosynthesis, PRPP => histidine (M00026)
* Ornithine biosynthesis, glutamate => ornithine (M00028)
* Citrate cycle, first carbon oxidation, oxaloacetate => 2-oxoglutarate (M00010)
* Glycolysis, core module involving three-carbon compounds (M00002)
* PRPP biosynthesis, ribose-5P => PRPP (M00005)
* Pentose phosphate pathway, non-oxidative phase, fructose-6P => ribose-5P (M00007)
* Proline biosynthesis, glutamate => proline (M00015)
* Lysine biosynthesis, succinyl-DAP pathway, aspartate => lysine (M00016)
* Methionine biosynthesis, aspartate => homoserine => methionine (M00017)
* Threonine biosynthesis, aspartate => homoserine => threonine (M00018)
* Isoleucine biosynthesis, threonine => 2-oxobutanoate => isoleucine (M00570)
* Leucine biosynthesis, 2-oxoisovalerate => 2-oxoisocaproate (M00432)
* Arginine biosynthesis, ornithine => arginine (M00844)
